Glycine, serine and threonine metabolism in Secundilactobacillus paracollinoides
Subsystem of Lactobacillus paracollinoides strain TMW 1.1979 (Tjmoutinho/Lactobacillus), a genome-scale metabolic model of Secundilactobacillus paracollinoides. It holds 22 reactions and 39 genes.
The model file names no subsystems; reactions are grouped by the subsystem or pathway that their identifiers have in BiGG, VMH, KEGG or MetaCyc, so a group may be only a fragment of its pathway.

- ATP + L-Aspartate ⇌ ADP + 4-Phospho-L-aspartate in the cytosol. ATP:L-aspartate 4-phosphotransferase (EC 2.7.2.4), encoded by 240427_._19_._peg_._1627 or 240427_._19_._peg_._2187.
- NADPH + H+ + 4-Phospho-L-aspartate → NADP + Phosphate + L-Aspartate4-semialdehyde in the cytosol. L-Aspartate-4-semialdehyde:NADP+ oxidoreductase (phosphorylating) (EC 1.2.1.11), encoded by 240427_._19_._peg_._1634 or 240427_._19_._peg_._1634.
- NAD + L-Homoserine ⇌ NADH + H+ + L-Aspartate4-semialdehyde in the cytosol. L-Homoserine:NAD+ oxidoreductase (EC 1.1.1.3), encoded by (240427_._19_._peg_._1038 or 240427_._19_._peg_._1950) or (240427_._19_._peg_._1038 or 240427_._19_._peg_._1950).
- NADP + L-Homoserine ⇌ NADPH + H+ + L-Aspartate4-semialdehyde in the cytosol. L-Homoserine:NADP+ oxidoreductase (EC 1.1.1.3), encoded by (240427_._19_._peg_._1038 or 240427_._19_._peg_._1950) or (240427_._19_._peg_._1038 or 240427_._19_._peg_._1950).
- ATP + Glycerate ⇌ ADP + H+ + 3-Phosphoglycerate in the cytosol. ATP:(R)-glycerate 3-phosphotransferase (EC 2.7.1.31), encoded by 240427_._19_._peg_._2533 or 240427_._19_._peg_._152.
- NAD + 3-Phosphoglycerate ⇌ NADH + H+ + 3-Phosphonooxypyruvate in the cytosol. 3-Phospho-D-glycerate:NAD+ 2-oxidoreductase (EC 1.1.1.95), encoded by 240427_._19_._peg_._1456 or 240427_._19_._peg_._1542 or 240427_._19_._peg_._1669 or 240427_._19_._peg_._2322 or 240427_._19_._peg_._2323 or 240427_._19_._peg_._2324 or 240427_._19_._peg_._908.
- 2-Oxoglutarate + phosphoserine ⇌ L-Glutamate + 3-Phosphonooxypyruvate in the cytosol. 3-Phosphoserine:2-oxoglutarate aminotransferase (EC 2.6.1.52), encoded by 240427_._19_._peg_._1543.
- NADP + Glycerate ⇌ NADPH + H+ + Hydroxypyruvate in the cytosol. D-Glycerate:NADP+ 2-oxidoreductase (EC 1.1.1.79, 1.1.1.81), encoded by 240427_._19_._peg_._445 or 240427_._19_._peg_._445.
- NAD + Glycerate ⇌ NADH + H+ + Hydroxypyruvate in the cytosol. D-Glycerate:NAD+ 2-oxidoreductase (EC 1.1.1.26, 1.1.1.29, 1.1.1.81), encoded by 240427_._19_._peg_._445 or 240427_._19_._peg_._445 or 240427_._19_._peg_._445.
- ATP + L-Homoserine ⇌ ADP + H+ + O-Phospho-L-homoserine in the cytosol. ATP:L-homoserine O-phosphotransferase (EC 2.7.1.39), encoded by 240427_._19_._peg_._1952.
- H2O + O-Phospho-L-homoserine → Phosphate + L-Threonine in the cytosol. O-phospho-L-homoserine phosphate-lyase (adding water;L-threonine-forming) (EC 4.2.3.1, 4.2.99.2), encoded by 240427_._19_._peg_._610.
- L-Threonine ⇌ Glycine + Acetaldehyde in the cytosol. L-threonine acetaldehyde-lyase (glycine-forming) (EC 4.1.2.5), encoded by 240427_._19_._peg_._256.
- H2O + Glycine + 5-10-Methylenetetrahydrofolate ⇌ L-Serine + Tetrahydrofolate in the cytosol. 5,10-Methylenetetrahydrofolate:glycine hydroxymethyltransferase (EC 2.1.2.1), encoded by 240427_._19_._peg_._2133.
- L-Serine + H+ + H2S ⇌ H2O + L-Cysteine in the cytosol. L-serine hydro-lyase (adding hydrogen sulfide, L-cysteine-forming) (EC 4.2.1.22), encoded by 240427_._19_._peg_._1287.
- L-Serine + Indoleglycerol phosphate → H2O + L-Tryptophan + Glyceraldehyde3-phosphate in the cytosol. L-serine hydro-lyase [adding 1-C-(indol-3-yl)glycerol 3-phosphate; L-tryptophan and glyceraldehyde-3-phosphate-forming] (EC 4.2.1.20), encoded by (240427_._19_._peg_._676 and 240427_._19_._peg_._677) or 240427_._19_._peg_._1570.
- Tetrahydrofolate + S-Aminomethyldihydrolipoylprotein → NH3 + 5-10-Methylenetetrahydrofolate + Dihydrolipolprotein in the cytosol. S-aminomethyldihydrolipoylprotein:(6S)-tetrahydrofolate aminomethyltransferase (ammonia-forming) (EC 2.1.2.10), encoded by 240427_._19_._peg_._1623 or 240427_._19_._peg_._2825.
- NAD + Dihydrolipolprotein ⇌ NADH + H+ + Lipoylprotein in the cytosol. dihydrolipoylprotein:NAD+ oxidoreductase (EC 1.8.1.4), encoded by 240427_._19_._peg_._1623 or 240427_._19_._peg_._1623.
- Glycine + L-Arginine ⇌ Ornithine + Glycocyamine in the cytosol. L-Arginine:glycine amidinotransferase (EC 2.1.4.1), encoded by 240427_._19_._peg_._1342 or 240427_._19_._peg_._421.
- NADP + Choline ⇌ NADPH + H+ + Betaine aldehyde in the cytosol. rxn12191 (EC 1.1.1.-, 1.1.1.1), encoded by 240427_._19_._peg_._1039 or 240427_._19_._peg_._1050 or 240427_._19_._peg_._1461 or 240427_._19_._peg_._2103 or 240427_._19_._peg_._2458 or 240427_._19_._peg_._2524 or 240427_._19_._peg_._2747 or 240427_._19_._peg_._747.
- NAD + Choline ⇌ NADH + H+ + Betaine aldehyde in the cytosol. choline dehydrogenase (EC 1.1.1.1), encoded by 240427_._19_._peg_._1039 or 240427_._19_._peg_._1050 or 240427_._19_._peg_._1461 or 240427_._19_._peg_._2103 or 240427_._19_._peg_._2458 or 240427_._19_._peg_._2524 or 240427_._19_._peg_._2747 or 240427_._19_._peg_._747.
- H2O + Cystathionine → NH3 + L-Cysteine + 2-Oxobutyrate in the cytosol. L-cystathionine cysteine-lyase (deaminating; 2-oxobutanoate-forming) (EC 4.4.1.1), encoded by 240427_._19_._peg_._1288 or 240427_._19_._peg_._1415.
- D-Serine → NH3 + Pyruvate in the cytosol. D-serine ammonia-lyase (EC 4.3.1.18), encoded by 240427_._19_._peg_._2591.